892_or_mb1_mdr_rdr_dp_mb2_lib_bz_fix (JorgeAEP/JorgeEspejel_MasterThesis): genome-scale metabolic model of an organism or community that the file does not name
File 892_or_mb1_mdr_rdr_dp_mb2_lib_bz_fix.xml in the GitHub repository JorgeAEP/JorgeEspejel_MasterThesis.

The model has 2920 reactions, 1878 metabolites and 1617 genes. Metabolites by compartment: cytosol 1209, periplasm 342, extracellular space 327.
The model file names no subsystems; reactions are grouped by the subsystem or pathway that their identifiers have in BiGG, VMH, KEGG or MetaCyc, so a group may be only a fragment of its pathway.

Subsystems (reactions, genes):
- Exchange and demand reactions: 330, 0
- Transport, Inner Membrane: 255, 235
- Alternate Carbon Metabolism: 147, 174
- Transport: 131, 172
- Cofactor and Prosthetic Group Biosynthesis: 125, 119
- Fatty Acid Metabolism: 124, 11
- Transport, Outer Membrane Porin: 119, 6
- Nucleotide Salvage Pathway: 109, 101
- Glycerophospholipid metabolism: 107, 26
- Transport, Outer Membrane: 105, 17
- PHAs Metabolism: 88, 4
- Inorganic Ion Transport and Metabolism: 79, 87
- Membrane Lipid Metabolism: 56, 29
- Cell Envelope Biosynthesis: 50, 50
- Arginine and proline metabolism: 50, 63
- Reactions with no subsystem: 39, 30
- Oxidative Phosphorylation: 37, 62
- Transport, ABC system: 32, 56
- Transport, extracellular: 31, 22
- Murein Recycling: 28, 36
- Valine, leucine, and isoleucine metabolism: 25, 41
- Alternate Carbon and Nitrogen source, Amines and Polyamines Metabolism: 25, 27
- Purine and Pyrimidine Biosynthesis: 24, 33
- Tyrosine, Tryptophan, and Phenylalanine Metabolism: 22, 37
- Methionine Metabolism: 21, 24
- Alternate Carbon and Nitrogen source, Dipeptide Metabolism: 19, 4
- Transport, solvent extrusion: 19, 13
- Butanoate metabolism: 18, 23
- Histidine metabolism: 18, 22
- Glycolysis / Gluconeogenesis: 18, 29
- Cysteine Metabolism: 17, 35
- Threonine and Lysine Metabolism: 17, 32
- Amino Acid Metabolism: 16, 9
- Murein Biosynthesis: 16, 16
- Glycine and Serine Metabolism: 15, 28
- Folate Metabolism: 15, 24
- Iron uptake and metabolism: 15, 9
- Pyruvate metabolism: 14, 15
- Nitrogen metabolism: 14, 13
- Pentose phosphate pathway: 14, 18
- Citric Acid Cycle: 13, 23
- Carbohydrates and related molecules: 13, 9
- Lysine metabolism: 12, 11
- ATP-driven transport: 12, 19
- Cofactor and Prosthetic Group Metabolism: 12, 15
- Lipids: 11, 9
- Valine, leucine and isoleucine degradation: 11, 22
- Xenobiotic tolerance: 11, 7
- Lipopolysaccharide Biosynthesis / Recycling: 11, 10
- 4 hydroxyphenylacetate catabolism: 9, 9
- Glycine, serine and threonine metabolism: 9, 12
- Alanine and Aspartate Metabolism: 9, 22
- Aromatic Compound degradation: 9, 5
- Amino acids and related molecules: 9, 8
- Aromatic Compounds Degradation, B Ketoadipate pathway: 8, 10
- Fatty Acid Degradation: 8, 8
- Phosphate and sulfur: 8, 2
- Alternate Carbon and Nitrogen source, D Amino acids Metabolism: 7, 2
- Lipid Metabolism: 7, 3
- Alternate Carbon, Levulinate Metabolism: 7, 1
- Phenylalanine, tyrosine and tryptophan biosynthesis: 7, 6
- Glyoxylate and dicarboxylate metabolism: 7, 15
- Fatty acid activation: 7, 3
- Glutamate metabolism: 7, 9
- Anaplerotic Reactions: 7, 8
- Central Metabolism: 6, 8
- Tyrosine metabolism: 6, 10
- Aromatic Compounds Degradation, Nicotinic acid pathway: 6, 4
- Fructose and mannose metabolism: 6, 7
- Other Amino Acid Metabolism: 6, 9
- Methylglyoxal Metabolism: 6, 15
- Vitamins and Cofactor Biosynthesis: 6, 4
- Nucleotides: 6, 4
- Purine metabolism: 6, 5
- Redox Metabolism: 6, 8
- Sulfur metabolism: 6, 7
- Metabolite Repair: 6, 1
- Nucleotides and nucleic acids: 5, 3
- Carbohydrate Metabolism: 5, 4
- Nucleotide Metabolism: 5, 6
- Tryptophan metabolism: 5, 9
- Alternate Carbon and Nitrogen source, Nucleotide Metabolism: 5, 3
- Membrane bioenergetics: 5, 5
- NAD Metabolism: 5, 6
- Starch and sucrose metabolism: 5, 2
- Alanine, aspartate and glutamate metabolism: 4, 4
- Glyoxylate Metabolism: 4, 8
- Alternate Carbon and Nitrogen source, Ectoine Metabolism: 4, 4
- Secondary transporters: 4, 4
- Propanoate metabolism: 4, 3
- Selenoamino acid metabolism: 4, 3
- TCA cycle: 4, 6
- Heavy Metal Tolerance: 4, 4
- Aromatic Compounds Degradation, Gallic acid Metabolism: 4, 3
- Phenylalanine metabolism: 4, 5
- Alternate Carbon and Nitrogen source, Hydroxy proline metabolism: 3, 2
- Glycolysis: 3, 4
- Phosphonate and phosphinate metabolism: 3, 2
- Stickland Reaction: 3, 2
- Glycerolipid metabolism: 3, 9
- Lysine degradation: 3, 3
- Cell Envelope Biosynthesis, Cellulose Metabolism: 3, 2
- Oxidoreduction of electron transfer metabolites: 3, 3
- Folate biosynthesis: 3, 2
- Lysine biosynthesis: 3, 3
- Alternate Carbon, Ascorbate and Aldarate Metabolism: 3, 1
- Glutathione metabolism: 3, 8
- Fatty acid synthesis: 3, 4
- Channel-type facilitator: 3, 6
- Inositol phosphate metabolism: 3, 3
- Pentose and glucuronate interconversions: 3, 2
- Aromatic Acid Breakdown: 2, 2
- Vitamins & Cofactor Biosynthesis: 2, 1
- Transport of unknown mechanism: 2, 0
- beta-Alanine metabolism: 2, 6
- Nicotinate and nicotinamide metabolism: 2, 2
- Pyrimidine metabolism: 2, 4
- ROS Detoxification: 2, 4
- Energy Metabolism: 2, 1
- Fatty acid biosynthesis: 2, 0
- Pyrimidine catabolism: 2, 2
- Riboflavin metabolism: 2, 2
- PEP-dependent transporter: 2, 2
- Galactose metabolism: 2, 2
- Membrane Metabolism: 2, 1
- Photorespiration/Glyoxylate Degredation: 2, 3
- Polyprenyl Metabolism: 2, 2
- Terpenoid backbone biosynthesis: 2, 1
- Cell Wall/Membrane/Envelope Metabolism: 2, 2
- Mannitol Metabolism: 2, 1
- Biomass and maintenance functions: 2, 1
- Vitamin B6 metabolism: 2, 2
- Aminosugar metabolism: 2, 2
- Benzoate degradation: 1, 2
- Urea cycle and metabolism of amino groups: 1, 3
- Cofactor and Prosthetic Group Biosynthesis, Thiamine Metabolism: 1, 0
- Amino acid metabolism: Valine, Leucine and Isoleucine biosynthesis: 1, 2
- Energy Production and Conversion: 1, 1
- Alternate Carbon, Butanediol Metabolism: 1, 3
- Pyruvate Met: 1, 1
- Coenzymes and prosthetic groups: 1, 1
- Purine metabolism (De novo): 1, 2
- IMP Biosynthesis: 1, 0
- 1 2 Propanediol Catabolism: 1, 2
- Ubiquinone Biosynthesis: 1, 1
- Cofactor and Prosthetic Group Biosynthesis, Pantothenate and CoA Biosynthesis: 1, 1
- arsenate detoxification II: 1, 1
- Carbon metabolism: 1, 3
- Sulfite metabolism: 1, 2
- Inositol Metabolism: 1, 2
- Methane metabolism: 1, 12
- One carbon pool by folate: 1, 1
- Vitamin B12 and protoheme metabolism: 1, 1
- Calvin cycle/Pentose phosphate pathway: 1, 1
- Phenylacetyl-CoA pathway: 1, 1
- Aromatic Compounds Degradation, Toluene Pathway: 1, 0
- Citrate cycle (TCA cycle): 1, 1
- Inorganic polyphosphates metabolism: 1, 1
- Fatty acid elongation: 1, 5
- Cysteine and methionine metabolism: 1, 1
- Respiratory chain: 1, 2
- Other: 1, 0
- NO3 transport: 1, 2
- D-Arginine and D-ornithine metabolism: 1, 1
- ORN transport: 1, 1
- Porphyrin and chlorophyll metabolism: 1, 1
- Aromatic Compounds Degradation, Phenylacetyl CoA Catabolom: 1, 1
- Glyoxylate Biosynthesis: 1, 0
- Aromatic Compounds Degradation, Homogentisate pathway: 1, 2
- Pyridoxine Metabolism: 1, 1
- Raffinose Metabolism: 1, 0
- Thiamine metabolism: 1, 2
- UREA CYCLE: 1, 6
- Xylan Metabolism: 1, 1

Biomass reaction Biomass reaction: 0.000223 10-Formyltetrahydrofolate [cytosol] + 0.513689 L-Alanine [cytosol] + 0.000223 S-Adenosyl-L-methionine [cytosol] + 0.295792 L-Arginine [cytosol] + 0.241055 L-Asparagine [cytosol] + 0.241055 L-Aspartate [cytosol] + 54.1248 ATP [cytosol] + 0.005205 Calcium [cytosol] + 0.005205 Chloride [cytosol] + 0.000576 Coenzyme A [cytosol] + 0.0001 Co2+ [cytosol] + 0.133508 CTP [cytosol] + 0.000709 Copper [cytosol] + 0.09158 L-Cysteine [cytosol] + 0.026166 DATP [cytosol] + 0.027017 DCTP [cytosol] + 0.027017 DGTP [cytosol] + 0.026166 DTTP [cytosol] + 0.000223 Flavin adenine dinucleotide oxidized [cytosol] + 0.006715 Fe2+ [cytosol] + 0.007808 Iron (Fe3+) [cytosol] + 0.26316 L-Glutamine [cytosol] + 0.26316 L-Glutamate [cytosol] + 0.612638 Glycine [cytosol] + 0.215096 GTP [cytosol] + 48.6015 H2O [cytosol] + 0.094738 L-Histidine [cytosol] + 0.290529 L-Isoleucine [cytosol] + 0.195193 Potassium [cytosol] + 0.019456 KDO(2)-lipid IV(A) [periplasm] + 0.450531 L-Leucine [cytosol] + 0.343161 L-Lysine [cytosol] + 0.153686 L-Methionine [cytosol] + 0.008675 Magnesium [cytosol] + 0.000223 5,10-Methylenetetrahydrofolate [cytosol] + 0.000691 Manganese [cytosol] + 0.0001 Menaquinol 8 [cytosol] + 0.013894 Two disacharide linked murein units, pentapeptide crosslinked tetrapeptide (A2pm->D-ala) (middle of chain) [periplasm] + 0.001831 Nicotinamide adenine dinucleotide [cytosol] + 0.000447 Nicotinamide adenine dinucleotide phosphate [cytosol] + 0.017868 Phosphatidylethanolamine (dihexadecanoyl, n-C16:0) [cytosol] + 0.045946 Phosphatidylethanolamine (dihexadecanoyl, n-C16:0) [periplasm] + 0.054154 Phosphatidylethanolamine (dihexadec-9enoyl, n-C16:1) [cytosol] + 0.02106 Phosphatidylethanolamine (dihexadec-9enoyl, n-C16:1) [periplasm] + 0.185265 L-Phenylalanine [cytosol] + 0.000223 Protoheme [cytosol] + 0.221055 L-Proline [cytosol] + 0.000223 Pyridoxal 5'-phosphate [cytosol] + 0.000223 Riboflavin [cytosol] + 0.215792 L-Serine [cytosol] + 0.000223 Siroheme [cytosol] + 0.004338 Sulfate [cytosol] + 0.000223 5,6,7,8-Tetrahydrofolate [cytosol] + 0.000223 Thiamine diphosphate [cytosol] + 0.253687 L-Threonine [cytosol] + 0.056843 L-Tryptophan [cytosol] + 0.137896 L-Tyrosine [cytosol] + 0.144104 UTP [cytosol] + 0.423162 L-Valine [cytosol] + 0.000341 Zinc [cytosol] => 53.95 ADP [cytosol] + 53.95 H+ [cytosol] + 53.9457 Phosphate [cytosol] + 0.773903 Diphosphate [cytosol]